Transport, mitochondria in an organism or community that the file does not name
Subsystem of BiGG (Jingyi-Cai/OptME), a genome-scale metabolic model of an organism or community that the file does not name. It holds 109 reactions.
The model file names no subsystems; reactions are grouped by the subsystem or pathway that their identifiers have in BiGG, VMH, KEGG or MetaCyc, so a group may be only a fragment of its pathway.

1. 2,3-Dihydroxy-3-methylbutanoate transport, mitochondria
   (R)-2,3-Dihydroxy-3-methylbutanoate [cytosol] ⇌ (R)-2,3-Dihydroxy-3-methylbutanoate [mitochondrion]

2. 5-Formyltetrahydrofolate uptake carrier, mitochondria
   5-Formyltetrahydrofolate [cytosol] + H+ [cytosol] ⇌ 5-Formyltetrahydrofolate [mitochondrion] + H+ [mitochondrion]

3. Allantoate transport via diffusion, mitochondria
   Allantoate [cytosol] ⇌ Allantoate [mitochondrion]

4. Deoxynucleotide carrier (dgtp), mitochondrial
   DGDP [cytosol] + DGTP [mitochondrion] ⇌ DGDP [mitochondrion] + DGTP [cytosol] + H+ [mitochondrion]

5. FADH2 transport, mitochondria
   FADH2 [cytosol] ⇌ FADH2 [mitochondrion]

6. Vacuolar amino acid transporter (gln-L), mitochondrial
   L-Glutamine [cytosol] + H+ [cytosol] → L-Glutamine [mitochondrion] + H+ [mitochondrion]

7. Na+-translocating F-type ATPase, mitochondrial, EC 3.6.3.15, 3.6.3.7
   ATP [mitochondrion] + H2O [mitochondrion] + Sodium [mitochondrion] → ADP [mitochondrion] + H+ [mitochondrion] + Sodium [cytosol] + Phosphate [mitochondrion]

8. Voltage-sensitive Na+ channel, mitochondrial
   Sodium [cytosol] ⇌ Sodium [mitochondrion]

9. Nad transport, mitochondrial
   NAD+ [cytosol] ⇌ NAD+ [mitochondrion]

10. Dicarboxylate/tricarboxylate carrier (oaa:cit), mitochondrial
   Citrate [mitochondrion] + Oxaloacetate [cytosol] ⇌ Citrate [cytosol] + Oxaloacetate [mitochondrion]

11. Dicarboxylate/tricarboxylate carrier (akg:cit), mitochondrial
   2-Oxoglutarate [cytosol] + Citrate [mitochondrion] ⇌ 2-Oxoglutarate [mitochondrion] + Citrate [cytosol]

12. Dicarboxylate/tricarboxylate carrier (akg:icit), mitochondrial
   2-Oxoglutarate [cytosol] + Isocitrate [mitochondrion] ⇌ 2-Oxoglutarate [mitochondrion] + Isocitrate [cytosol]

13. 2-oxoglutarate transport to mitochondriat by sodium-ion symport
   2-Oxoglutarate [cytosol] + Sodium [cytosol] ⇌ 2-Oxoglutarate [mitochondrion] + Sodium [mitochondrion]

14. Dicarboxylate/tricarboxylate carrier (oaa:akg), mitochondrial
   2-Oxoglutarate [mitochondrion] + Oxaloacetate [cytosol] ⇌ 2-Oxoglutarate [cytosol] + Oxaloacetate [mitochondrion]

15. Dicarboxylate/tricarboxylate carrier (mal:oaa), mitochondrial
   L-Malate [mitochondrion] + Oxaloacetate [cytosol] ⇌ L-Malate [cytosol] + Oxaloacetate [mitochondrion]

16. L-malate transport to mitochondria by sodium-ion symport
   L-Malate [cytosol] + Sodium [cytosol] ⇌ L-Malate [mitochondrion] + Sodium [mitochondrion]

17. Dicarboxylate/tricarboxylate carrier (mal:icit), mitochondrial
   Isocitrate [mitochondrion] + L-Malate [cytosol] ⇌ Isocitrate [cytosol] + L-Malate [mitochondrion]

18. Dicarboxylate/tricarboxylate carrier (oaa:icit), mitochondrial
   Isocitrate [mitochondrion] + Oxaloacetate [cytosol] ⇌ Isocitrate [cytosol] + Oxaloacetate [mitochondrion]

19. Phosphate carrier, mitochondrial
   Phosphate [cytosol] ⇌ Phosphate [mitochondrion]

20. Pi:Na+ symporter, mitochondrial
   Sodium [cytosol] + Phosphate [cytosol] ⇌ Sodium [mitochondrion] + Phosphate [mitochondrion]

21. Pantothentate transport, mitochondria
   (R)-Pantothenate [cytosol] ⇌ (R)-Pantothenate [mitochondrion]

22. Proline/Na+ symporter, mitochondrial
   Sodium [cytosol] + L-Proline [cytosol] ⇌ Sodium [mitochondrion] + L-Proline [mitochondrion]

23. Neutral amino acid transporter (ser-L), mitochondrial
   Sodium [cytosol] + L-Serine [cytosol] ⇌ Sodium [mitochondrion] + L-Serine [mitochondrion]

24. Spermidine:proton symporter (irreversible), mitochondria
   H+ [cytosol] + Spermidine [cytosol] → H+ [mitochondrion] + Spermidine [mitochondrion]

25. Spermidine:proton antiporter (reversible), mitochondria
   H+ [mitochondrion] + Spermidine [cytosol] ⇌ H+ [cytosol] + Spermidine [mitochondrion]

26. Tetrahydrofolate uptake carrier, mitochondria
   H+ [cytosol] + 5,6,7,8-Tetrahydrofolate [cytosol] ⇌ H+ [mitochondrion] + 5,6,7,8-Tetrahydrofolate [mitochondrion]

27. Neutral amino acid transporter (thr-L), mitochondrial
   Sodium [cytosol] + L-Threonine [cytosol] ⇌ Sodium [mitochondrion] + L-Threonine [mitochondrion]

28. Urate permease, mitochondrial
   H+ [cytosol] + Urate [cytosol] ⇌ H+ [mitochondrion] + Urate [mitochondrion]

29. Trimethyl lysine transport (Cytosol to mitochondria)
   N6,N6,N6-Trimethyl-L-lysine [cytosol] ⇌ N6,N6,N6-Trimethyl-L-lysine [mitochondrion]

30. L-galactono-1,4-lactone transport between mito and cytosol
   L-Galactono-1,4-lactone [cytosol] ⇌ L-Galactono-1,4-lactone [mitochondrion]

31. 5-methylthio-d-ribose transport between mito and cytosol
   5-Methylthio-D-ribose [cytosol] ⇌ 5-Methylthio-D-ribose [mitochondrion]

32. Na/HCO3 transport, mitochondria
   Bicarbonate [cytosol] + Sodium [cytosol] → Bicarbonate [mitochondrion] + Sodium [mitochondrion]

33. Geranyl diphosphate transport to mitochondria from cytosol
   Geranyl diphosphate [cytosol] ⇌ Geranyl diphosphate [mitochondrion]

34. Amino acid transporter (Cys-L), mitochondrial
   L-Cysteine [mitochondrion] + H+ [mitochondrion] ⇌ L-Cysteine [cytosol] + H+ [cytosol]

35. Amino acid transporter (Val-L), mitochondrial
   Sodium [mitochondrion] + L-Valine [mitochondrion] ⇌ Sodium [cytosol] + L-Valine [cytosol]

36. Carbamoyl phosphate transport via diffusion, mitochondria
   Carbamoyl phosphate [cytosol] ⇌ Carbamoyl phosphate [mitochondrion]

37. AMP transport, mitochondria
   AMP [cytosol] ⇌ AMP [mitochondrion]

38. Sulfate transport, mitochondria
   2 H+ [cytosol] + Sulfate [cytosol] ⇌ 2 H+ [mitochondrion] + Sulfate [mitochondrion]

39. Sulfate:Na+ symporter, mitochondrial
   Sodium [cytosol] + Sulfate [cytosol] ⇌ Sodium [mitochondrion] + Sulfate [mitochondrion]

40. COA/Dephospho-CoA antiport: mitochondria and cytosol
   Dephospho-CoA [mitochondrion] → Dephospho-CoA [cytosol]

41. CTP transport from cytosol to the mitochondria
   CTP [cytosol] → CTP [mitochondrion]

42. 4a-hydroxytetrahydrobiopterin transport from cytosol to the mitochondria
   4a-Hydroxytetrahydrobiopterin [cytosol] → 4a-Hydroxytetrahydrobiopterin [mitochondrion]

43. Aspartate semialdehyde transport, mitochondria
   L-Aspartate 4-semialdehyde [cytosol] → L-Aspartate 4-semialdehyde [mitochondrion]

44. THBP transport, mitochondria
   Tetrahydrobiopterin [cytosol] ⇌ Tetrahydrobiopterin [mitochondrion]

45. Heptanoyl-l-carnitine:carnitine antiport (Cytosol to mitochondria)
   L-Carnitine [mitochondrion] + Heptanoyl-l-carnitine [cytosol] → L-Carnitine [cytosol] + Heptanoyl-l-carnitine [mitochondrion]

46. 1D-myo-Inositol 3-phosphate transport from the cytosol to the mitochondria
   1D-myo-Inositol 3-phosphate [cytosol] → 1D-myo-Inositol 3-phosphate [mitochondrion]

47. Cyanate transport, mitochondria
   Cyanate [mitochondrion] ⇌ Cyanate [cytosol]

48. D-Lactate transport, mitochondria
   D-Lactate [mitochondrion] ⇌ D-Lactate [cytosol]

49. 1-Aminocyclopropane-1-carboxylate transport, mitochondria
   1-Aminocyclopropane-1-carboxylate [cytosol] ⇌ 1-Aminocyclopropane-1-carboxylate [mitochondrion]

50. Glycerate transport, mitochondria
   D-Glycerate 2-phosphate [cytosol] ⇌ D-Glycerate 2-phosphate [mitochondrion]

51. Phosphoglycerate: Pi antiporter, mitochondria
   D-Glycerate 2-phosphate [cytosol] + Phosphate [mitochondrion] ⇌ D-Glycerate 2-phosphate [mitochondrion] + Phosphate [cytosol]

52. Gamma-aminobutyric acid permease, mitochondrial
   4-Aminobutanoate [cytosol] + H+ [cytosol] → 4-Aminobutanoate [mitochondrion] + H+ [mitochondrion]

53. 4-Methyl-2-oxopentanoate transport via diffusion, mitochondria
   4-Methyl-2-oxopentanoate [cytosol] ⇌ 4-Methyl-2-oxopentanoate [mitochondrion]

54. 5-Methylthioadenosine transport via diffusion, mitochondria
   5-Methylthioadenosine [cytosol] ⇌ 5-Methylthioadenosine [mitochondrion]

55. Acetyl-CoA:CoA antiporter, mitochondrial
   Acetyl-CoA [cytosol] + CoA [mitochondrion] ⇌ Acetyl-CoA [mitochondrion] + CoA [cytosol]

56. Efflux pump for O-acetylserine, mitochondria
   O-Acetyl-L-serine [mitochondrion] → O-Acetyl-L-serine [cytosol]

57. Neutral amino acid transporter (ala-L), mitochondrial
   L-Alanine [cytosol] + Sodium [cytosol] ⇌ L-Alanine [mitochondrion] + Sodium [mitochondrion]

58. Amino acid transporter (ala-L), mitochondrial
   L-Alanine [cytosol] + H+ [cytosol] ⇌ L-Alanine [mitochondrion] + H+ [mitochondrion]

59. Allantoin permease, mitochondrial
   Allantoin [cytosol] + H+ [cytosol] ⇌ Allantoin [mitochondrion] + 2 H+ [mitochondrion]

60. S-Adenosylmethioninamine transport via diffusion, mitochondria
   S-Adenosylmethioninamine [cytosol] ⇌ S-Adenosylmethioninamine [mitochondrion]

61. Aspartate:Na+ symporter, mitochondrial
   L-Aspartate [cytosol] + Sodium [cytosol] ⇌ L-Aspartate [mitochondrion] + Sodium [mitochondrion]

62. ADP/ATP transporter, mitochondrial
   ADP [mitochondrion] + ATP [cytosol] + 3 H+ [mitochondrion] → ADP [cytosol] + ATP [mitochondrion] + 3 H+ [cytosol]

63. (S)-Dihydroorotate transport via diffusion, mitochondria
   (S)-Dihydroorotate [cytosol] ⇌ (S)-Dihydroorotate [mitochondrion] + H+ [mitochondrion]

64. FAD transport by free diffusion, mitochondria
   FAD [cytosol] ⇌ FAD [mitochondrion]

65. Formate transport out via proton symport, mitochondrial
   Formate [mitochondrion] + H+ [mitochondrion] → Formate [cytosol] + H+ [cytosol]

66. Glycolate transport, mitochondria
   Glycolate [cytosol] ⇌ Glycolate [mitochondrion]

67. Neutral amino acid transporter (gly), mitochondrial
   Glycine [cytosol] + Sodium [cytosol] ⇌ Glycine [mitochondrion] + Sodium [mitochondrion]

68. GMP transport, mitochondria
   GMP [cytosol] ⇌ GMP [mitochondrion] + H+ [mitochondrion]

69. Hydrogen transport, mitochondria
   Hydrogen [cytosol] ⇌ Hydrogen [mitochondrion]

70. Hco3 transport, mitochondria
   H+ [cytosol] + Bicarbonate [cytosol] → H+ [mitochondrion] + Bicarbonate [mitochondrion]

71. Homocysteine transport, mitochondria
   L-Homocysteine [cytosol] ⇌ L-Homocysteine [mitochondrion]

72. 5,10-Methenyltetrahydrofolate uptake carrier, mitochondria
   H+ [cytosol] + 5,10-Methenyltetrahydrofolate [cytosol] ⇌ H+ [mitochondrion] + 5,10-Methenyltetrahydrofolate [mitochondrion]

73. 5,10-Methylenetetrahydrofolate uptake carrier, mitochondria
   H+ [cytosol] + 5,10-Methylenetetrahydrofolate [cytosol] ⇌ H+ [mitochondrion] + 5,10-Methylenetetrahydrofolate [mitochondrion]

74. Na+/H+ antiporter, mitochondrial
   H+ [mitochondrion] + Sodium [cytosol] ⇌ H+ [cytosol] + Sodium [mitochondrion]

75. Nadh transport, mitochondrial
   NADH [cytosol] → NADH [mitochondrion]

76. Ammonia transport, mitochondria
   H+ [cytosol] + Ammonium [cytosol] ⇌ H+ [mitochondrion] + Ammonium [mitochondrion]

77. Putrecine:proton symporter (irreversible), mitochondria
   H+ [cytosol] + Putrescine [cytosol] → H+ [mitochondrion] + Putrescine [mitochondrion]

78. Selenite transport via diffusion, mitochondria
   Selenite [cytosol] ⇌ Selenite [mitochondrion]

79. Thiosulfate porter, mitochondria, EC 3.6.3.25
   ATP [cytosol] + H2O [cytosol] + Thiosulfate [cytosol] → ADP [cytosol] + H+ [cytosol] + Phosphate [cytosol] + Thiosulfate [mitochondrion]

80. Udp intracellular transport, mitochondria
   UDP [cytosol] ⇌ UDP [mitochondrion]

81. Urea active transporter, mitochondrial
   Sodium [cytosol] + Urea [cytosol] ⇌ Sodium [mitochondrion] + Urea [mitochondrion]

82. Utp transport, mitochondria
   UTP [cytosol] ⇌ UTP [mitochondrion]

83. Triose Phosphate: Pi antiporter, mitochondria
   Glyceraldehyde 3-phosphate [cytosol] + Phosphate [mitochondrion] ⇌ Glyceraldehyde 3-phosphate [mitochondrion] + Phosphate [cytosol]

84. 6-Phosphogluconate: Pi antiporter
   6-Phospho-D-gluconate [cytosol] + Phosphate [mitochondrion] ⇌ 6-Phospho-D-gluconate [mitochondrion] + Phosphate [cytosol]

85. Ethanolamine transport to cytoplasm from mito
   Ethanolamine [mitochondrion] ⇌ Ethanolamine [cytosol]

86. Phosphocholine transport to mito from cytoplasm
   Choline phosphate [mitochondrion] ⇌ Choline phosphate [cytosol]

87. Ascorbate transport between mito and cytosol
   L-Ascorbate [cytosol] ⇌ L-Ascorbate [mitochondrion]

88. SO3 transport, mitochondria
   Sulfite [cytosol] ⇌ Sulfite [mitochondrion]

89. ADP/ATP antiport, mitochondria step 1
   ADP [cytosol] → ADP [mitochondrion]

90. FAD transport to mitochondria from the cytosol
   ADP [mitochondrion] + FAD [cytosol] → ADP [cytosol] + FAD [mitochondrion]

91. Biotin transport from the mitochondria to the cytosol
   Biotin [mitochondrion] → Biotin [cytosol]

92. Heme O transport from cytosol to the mitochondria
   Heme O [cytosol] → Heme O [mitochondrion]

93. Hydrogen sulfide diffusion between the cytosol and mitochondria
   Hydrogen sulfide [cytosol] → Hydrogen sulfide [mitochondrion]

94. Myo-Inositol transport from mitochondria to the cytosol
   Myo-Inositol [mitochondrion] → Myo-Inositol [cytosol]

95. Ornithine transport out of cytosol into the mitochondria
   Ornithine [cytosol] → Ornithine [mitochondrion]

96. Mitochondrial basic amino acid transporter, orn for arg-L
   L-Arginine [mitochondrion] + Ornithine [cytosol] ⇌ L-Arginine [cytosol] + Ornithine [mitochondrion]

97. Arginine transport, mitochondria
   L-Arginine [cytosol] ⇌ L-Arginine [mitochondrion]

98. Heptanal transport out of mitochondria into the cytosol
   Heptanal [mitochondrion] → Heptanal [cytosol]

99. (E)-hexadeca-2-enoyl-l-carnitine:carnitine antiport (Cytosol to mitochondria)
   L-Carnitine [mitochondrion] + (2E)-hexadecenoyl-l-carnitine [cytosol] → L-Carnitine [cytosol] + (2E)-hexadecenoyl-l-carnitine [mitochondrion]

100. ADP/ATP antiport, mitochondria, step 2
   ATP [mitochondrion] → ATP [cytosol]

101. Glutamate:gamma-aminobutyrate antiporter, mitochondrial irreversible
   4-Aminobutanoate [cytosol] + L-Glutamate [mitochondrion] → 4-Aminobutanoate [mitochondrion] + L-Glutamate [cytosol]

102. Glutamate:Na+ symporter, mitochondrial
   L-Glutamate [cytosol] + Sodium [cytosol] ⇌ L-Glutamate [mitochondrion] + Sodium [mitochondrion]

103. Vacuolar amino acid transporter (ile-L), mitochondrial
   H+ [cytosol] + L-Isoleucine [cytosol] ⇌ H+ [mitochondrion] + L-Isoleucine [mitochondrion]

104. Amino acid transporter (Ile-L), mitochondrial
   L-Isoleucine [mitochondrion] + Sodium [mitochondrion] ⇌ L-Isoleucine [cytosol] + Sodium [cytosol]

105. Asparagine:Na+ symporter, mitochondrial
   L-Asparagine [mitochondrion] + Sodium [mitochondrion] ⇌ L-Asparagine [cytosol] + Sodium [cytosol]

106. Asparagine/Na+ symporter, mitochondrial
   L-Asparagine [cytosol] + Sodium [cytosol] ⇌ L-Asparagine [mitochondrion] + H+ [mitochondrion] + Sodium [mitochondrion]

107. Asparagine/H+ symporter, mitochondrial
   L-Asparagine [cytosol] + H+ [cytosol] ⇌ L-Asparagine [mitochondrion] + 2 H+ [mitochondrion]

108. Vacuolar amino acid transporter (leu-L), mitochondrial
   H+ [cytosol] + L-Leucine [cytosol] ⇌ H+ [mitochondrion] + L-Leucine [mitochondrion]

109. Amino acid transporter (Leu-L), mitochondrial
   L-Leucine [mitochondrion] + Sodium [mitochondrion] ⇌ L-Leucine [cytosol] + Sodium [cytosol]